Valine, leucine and isoleucine biosynthesis in Burkholderia mallei (strain SAVP1)
Subsystem of Path2Models BMID000000140583, a genome-scale metabolic model of Burkholderia mallei (strain SAVP1). It holds 24 reactions and 30 genes.
The model assigns no subsystems; reactions are grouped by the KEGG pathway of their KEGG reaction, so a group may be only a fragment of its pathway. Arrows are two-way because the pipeline did not curate directions.

1. R03898 (MNXR15483_i), EC 4.2.1.35
   H2O + citraconate(2-) ⇌ D-erythro-3-methylmalate(2-)  (intracellular)
   Genes: BMASAVP1_1641 or BMASAVP1_1642
   KEGG R03898

2. (2R,3S)-3-methylmalate:NAD+ oxidoreductase (MNXR14719_i), EC 1.1.1.85, 1.1.1.n5
   NADH(2-) + CO(2) + 2-oxobutanoate ⇌ D-erythro-3-methylmalate(2-) + NAD(+)  (intracellular)
   Genes: BMASAVP1_1643
   KEGG R00994

3. 3-Isopropylmalate:NAD+ oxidoreductase (MNXR3132_i), EC 1.1.1.85
   H(+) + NADH(2-) + (2S)-2-isopropyl-3-oxosuccinate(2-) ⇌ NAD(+) + (2R,3S)-3-isopropylmalate(2-)  (intracellular)
   Genes: BMASAVP1_1643 or MetaCyc_GHFL_5174_MONOMER
   KEGG R04426

4. 3-Isopropylmalate hydro-lyase (MNXR3133_i), EC 4.2.1.33
   (2R,3S)-3-isopropylmalate(2-) ⇌ 2-isopropylmaleate(2-) + H2O  (intracellular)
   Genes: BMASAVP1_1641 or BMASAVP1_1642 or MetaCyc_GHFL_5172_MONOMER or MetaCyc_GHFL_5173_MONOMER
   KEGG R04001

5. 2-Isopropylmalate hydro-lyase (MNXR3134_i), EC 4.2.1.33
   (2S)-2-isopropylmalate(2-) ⇌ 2-isopropylmaleate(2-) + H2O  (intracellular)
   Genes: BMASAVP1_1641 or BMASAVP1_1642 or MetaCyc_GHFL_5172_MONOMER or MetaCyc_GHFL_5173_MONOMER
   KEGG R03968

6. L-leucine:NAD+ oxidoreductase (deaminating) (MNXR5732_i), EC 1.4.1.9
   H(+) + NADH(2-) + NH4(+) + 4-methyl-2-oxopentanoate ⇌ L-leucine zwitterion + H2O + NAD(+)  (intracellular)
   Genes: BMASAVP1_A0588
   KEGG R01088

7. L-Leucine:2-oxoglutarate aminotransferase (MNXR31792_i), EC 2.6.1.42, 2.6.1.6, 2.6.1.67
   4-methyl-2-oxopentanoate + L-glutamate ⇌ L-leucine zwitterion + 2-oxoglutarate  (intracellular)
   Genes: BMASAVP1_A0588 or MetaCyc_GHFL_589_MONOMER
   KEGG R01090

8. L-Valine:2-oxoglutarate aminotransferase (MNXR32586_i), EC 2.6.1.42, 2.6.1.6
   3-methyl-2-oxobutanoate + L-glutamate ⇌ L-valine zwitterion + 2-oxoglutarate  (intracellular)
   Genes: BMASAVP1_A0588 or BMASAVP1_A1876 or MetaCyc_GHFL_589_MONOMER
   KEGG R01214

9. L-Isoleucine:2-oxoglutarate aminotransferase (MNXR31743_i), EC 2.6.1.42, 2.6.1.67
   2-oxoglutarate + L-isoleucine zwitterion ⇌ (S)-3-methyl-2-oxovalerate + L-glutamate  (intracellular)
   Genes: BMASAVP1_A0588 or MetaCyc_GHFL_589_MONOMER
   KEGG R02199

10. (R)-2,3-Dihydroxy-3-methylpentanoate hydro-lyase (MNXR1536_i), EC 4.2.1.9
   H2O + (S)-3-methyl-2-oxovalerate ⇌ (2R,3R)-2,3-dihydroxy-3-methylpentanoate  (intracellular)
   Genes: BMASAVP1_A2334 or MetaCyc_GHFL_2334_MONOMER
   KEGG R05070

11. (R)-2,3-Dihydroxy-3-methylpentanoate:NADP+ oxidoreductase (isomerizing) (MNXR15892_i), EC 1.1.1.86
   H(+) + (R)-3-hydroxy-3-methyl-2-oxopentanoate + NADPH ⇌ (2R,3R)-2,3-dihydroxy-3-methylpentanoate + NADP(+)  (intracellular)
   Genes: BMASAVP1_A1115
   KEGG R05068

12. (R)-2,3-Dihydroxy-3-methylbutanoate:NADP+ oxidoreductase (isomerizing) (MNXR15675_i), EC 1.1.1.86
   H(+) + 3-hydroxy-3-methyl-2-oxobutanoate + NADPH ⇌ NADP(+) + 2,3-dihydroxy-3-methylbutanoate  (intracellular)
   Genes: BMASAVP1_A1115
   KEGG R04440

13. 2,3-Dihydroxy-3-methylbutanoate hydro-lyase (MNXR1535_i), EC 4.2.1.9
   2,3-dihydroxy-3-methylbutanoate ⇌ H2O + 3-methyl-2-oxobutanoate  (intracellular)
   Genes: BMASAVP1_A2334 or MetaCyc_GHFL_2334_MONOMER
   KEGG R01209, R04441

14. acetyl-CoA:3-methyl-2-oxobutanoate C-acetyltransferase (thioester-hydrolysing, carboxymethyl-forming) (MNXR3135_i), EC 2.3.3.13, 4.1.3.12
   H2O + acetyl-CoA(4-) + 3-methyl-2-oxobutanoate ⇌ H(+) + CoA + (2S)-2-isopropylmalate(2-)  (intracellular)
   Genes: BMASAVP1_A0104 or BMASAVP1_A1118 or MetaCyc_GHFL_105_MONOMER or MetaCyc_GHFL_1119_MONOMER
   KEGG R01213

15. L-Valine:pyruvate aminotransferase (MNXR5342_i), EC 2.6.1.66
   3-methyl-2-oxobutanoate + L-alanine zwitterion ⇌ L-valine zwitterion + pyruvate  (intracellular)
   Genes: BMASAVP1_A1876 or BMASAVP1_A0588
   KEGG R01215

16. pyruvate:2-oxobutanoate acetaldehydetransferase (decarboxylating) (MNXR385_i), EC 2.2.1.6, 4.1.3.18
   H(+) + 2-oxobutanoate + pyruvate ⇌ (S)-2-hydroxy-2-ethyl-3-oxobutanoate + CO(2)  (intracellular)
   Genes: BMASAVP1_1390 or BMASAVP1_A1113 or BMASAVP1_A1114 or BMASAVP1_A3316 or MetaCyc_GHFL_4921_MONOMER or MetaCyc_GHFL_1114_MONOMER or MetaCyc_GHFL_1115_MONOMER or MetaCyc_GHFL_3315_MONOMER
   KEGG R08648

17. (S)-2-Aceto-2-hydroxybutanoate:NADP+ oxidoreductase (isomerizing) (MNXR15893_i), EC 1.1.1.86, 5.4.99.3
   (S)-2-hydroxy-2-ethyl-3-oxobutanoate ⇌ (R)-3-hydroxy-3-methyl-2-oxopentanoate  (intracellular)
   Genes: BMASAVP1_A1115
   KEGG R05069

18. pyruvate:pyruvate acetaldehydetransferase (decarboxylating) (MNXR392_i), EC 2.2.1.6, 4.1.3.18
   H(+) + 2 pyruvate ⇌ CO(2) + 2-acetyllactate  (intracellular)
   Genes: BMASAVP1_1390 or BMASAVP1_A1113 or BMASAVP1_A1114 or BMASAVP1_A3316 or MetaCyc_GHFL_4921_MONOMER or MetaCyc_GHFL_1114_MONOMER or MetaCyc_GHFL_1115_MONOMER or MetaCyc_GHFL_3315_MONOMER
   KEGG R00006, R00226

19. 2-Acetolactate methylmutase (MNXR6714_i), EC 1.1.1.86, 5.4.99.3
   3-hydroxy-3-methyl-2-oxobutanoate ⇌ 2-acetyllactate  (intracellular)
   Genes: BMASAVP1_A1115
   KEGG R03052, R05071

20. R01652 (MNXR3962_i), EC 1.1.1.85
   H(+) + (2S)-2-isopropyl-3-oxosuccinate(2-) ⇌ CO(2) + 4-methyl-2-oxopentanoate  (intracellular)
   Genes: BMASAVP1_1643
   KEGG R01652

21. L-Valine:NAD+ oxidoreductase(deaminating) (MNXR14818_i), EC 1.4.1.23, 1.4.1.9
   H(+) + NADH(2-) + NH4(+) + 3-methyl-2-oxobutanoate ⇌ L-valine zwitterion + H2O + NAD(+)  (intracellular)
   Genes: BMASAVP1_A0588 or BMASAVP1_A1876
   KEGG R01434

22. L-Isoleucine:NAD+ oxidoreductase(deaminating) (MNXR14982_i), EC 1.4.1.9
   H2O + L-isoleucine zwitterion + NAD(+) ⇌ H(+) + NADH(2-) + NH4(+) + (S)-3-methyl-2-oxovalerate  (intracellular)
   Genes: BMASAVP1_A0588
   KEGG R02196

23. L-threonine ammonia-lyase (2-oxobutanoate-forming) (MNXR5058_i), EC 4.3.1.19
   NH4(+) + 2-oxobutanoate ⇌ L-threonine zwitterion  (intracellular)
   Genes: BMASAVP1_A0755 or BMASAVP1_A1991 or BMASAVP1_A2766 or MetaCyc_GHFL_756_MONOMER or MetaCyc_GHFL_1991_MONOMER or MetaCyc_GHFL_2765_MONOMER
   KEGG R00996

24. (R)-2-Methylmalate hydro-lyase (MNXR7636_i), EC 4.2.1.35
   H2O + citraconate(2-) ⇌ D-citramalate(2-)  (intracellular)
   Genes: BMASAVP1_1641 or BMASAVP1_1642
   KEGG R03896